Cardiolipin Biosynthesis CL(8:0/11:0/i-17:0/19:0) (SMP0667863)

Organism: Rattus norvegicus
Category: Metabolite Pathway / Metabolic
Propagated by homology from SMP0226912

Summary:
Cardiolipin (CL) is an important component of the inner mitochondrial membrane where it constitutes about 20% of the total lipid composition. It is essential for the optimal function of numerous enzymes that are involved in mitochondrial energy metabolism (Wikipedia). Cardiolipin biosynthesis occurs mainly in the mitochondria, but there also exists an alternative synthesis route for CDP-diacylglycerol that takes place in the endoplasmic reticulum. This second route may supplement this pathway. All membrane-localized enzymes are coloured dark green in the image. First, dihydroxyacetone phosphate (or glycerone phosphate) from glycolysis is used by the cytosolic enzyme glycerol-3-phosphate dehydrogenase [NAD(+)] to synthesize sn-glycerol 3-phosphate. Second, the mitochondrial outer membrane enzyme glycerol-3-phosphate acyltransferase esterifies an acyl-group to the sn-1 position of sn-glycerol 3-phosphate to form 1-acyl-sn-glycerol 3-phosphate (lysophosphatidic acid or LPA). Third, the enzyme 1-acyl-sn-glycerol-3-phosphate acyltransferase converts LPA into phosphatidic acid (PA or 1,2-diacyl-sn-glycerol 3-phosphate) by esterifying an acyl-group to the sn-2 position of the glycerol backbone. PA is then transferred to the inner mitochondrial membrane to continue cardiolipin synthesis. Fourth, magnesium-dependent phosphatidate cytidylyltransferase catalyzes the conversion of PA into CDP-diacylglycerol. Fifth, CDP-diacylglycerol--glycerol-3-phosphate 3-phosphatidyltransferase synthesizes phosphatidylglycerophosphate (PGP). Sixth, phosphatidylglycerophosphatase and protein-tyrosine phosphatase dephosphorylates PGP to form phosphatidylglycerol (PG). Last, cardiolipin synthase catalyzes the synthesis of cardiolipin by transferring a phosphatidyl group from a second CDP-diacylglycerol to PG. It requires a divalent metal cation cofactor.

References:
PMID 15057822, PMID 22673903, PMID 15489334, PMID 15632090